Nucleotide Salvage Pathway in Pseudomonas aeruginosa
Subsystem of Pseudomonas aeruginosa NCGM2 S1 (Bhagyasri20/ScRNA_seq), a genome-scale metabolic model of Pseudomonas aeruginosa. It holds 54 reactions and 38 genes.
The model file names no subsystems; reactions are grouped by the subsystem or pathway that their identifiers have in BiGG, VMH, KEGG or MetaCyc, so a group may be only a fragment of its pathway.

1. Adenosine Deaminase (ADA), EC 3.5.4.4
   Adenosine + H+ + H2O -> Inosine + Ammonium  (cytosol)
   Genes: 1089456.5.peg.158
   Rhea 24408, 24409; KEGG R01560; MetaNetX MNXR190575

2. Inosine hydrolase (INSH), EC 3.2.2.1, 3.2.2.2, 3.2.2.8
   H2O + Inosine -> Hypoxanthine + D-ribose  (cytosol)
   Genes: 1089456.5.peg.151
   Rhea 16657, 16658; KEGG R01770; MetaNetX MNXR145303

3. Purine-Nucleoside Phosphorylase (Inosine) (PUNP5), EC 2.4.2.1, 2.4.2.15
   Inosine + phosphate <-> Hypoxanthine + Alpha-D-ribose 1-phosphate  (cytosol)
   Genes: 1089456.5.peg.300
   Rhea 27646, 27647; KEGG R01863; MetaNetX MNXR132656

4. Purine-Nucleoside Phosphorylase (Deoxyinosine) (PUNP6), EC 2.4.2.1, 2.4.2.4
   Deoxyinosine + phosphate <-> 2-Deoxy-D-ribose 1-phosphate + Hypoxanthine  (cytosol)
   Genes: 1089456.5.peg.300
   Rhea 27750, 27751; KEGG R02748; MetaNetX MNXR146182

5. Thymidine Phosphorylase (TMDPP), EC 2.4.2.2, 2.4.2.4
   phosphate + Thymidine <-> 2-Deoxy-D-ribose 1-phosphate + Thymine  (cytosol)
   Genes: 1089456.5.peg.1068
   Rhea 16037, 16038; KEGG R01570; MetaNetX MNXR197782

6. Deoxyuridine Phosphorylase (DURIPP), EC 2.4.2.1, 2.4.2.2, 2.4.2.3
   Deoxyuridine + phosphate <-> 2-Deoxy-D-ribose 1-phosphate + Uracil  (cytosol)
   Genes: 1089456.5.peg.300
   Rhea 22824, 22825; KEGG R02484; MetaNetX MNXR198302

7. Purine-Nucleoside Phosphorylase (Deoxyadenosine) (PUNP2), EC 2.4.2.1
   2-deoxyadenosine + phosphate <-> 2-Deoxy-D-ribose 1-phosphate + Adenine  (cytosol)
   Genes: 1089456.5.peg.300
   Rhea 27742, 27743; KEGG R02557; MetaNetX MNXR146171

8. Purine-Nucleoside Phosphorylase (Deoxyguanosine) (PUNP4), EC 2.4.2.1, 2.4.2.4
   Deoxyguanosine + phosphate <-> 2-Deoxy-D-ribose 1-phosphate + Guanine  (cytosol)
   Genes: 1089456.5.peg.300
   Rhea 27738, 27739; KEGG R01969; MetaNetX MNXR146176

9. Guanine Deaminase (GUAD), EC 3.5.4.3
   Guanine + H2O -> Ammonium + Xanthine  (cytosol)
   Genes: 1089456.5.peg.2388 or 1089456.5.peg.141
   Rhea 14665, 14666; KEGG R01676; MetaNetX MNXR145141

10. Purine-Nucleoside Phosphorylase (Xanthosine) (PUNP7), EC 2.4.2.-, 2.4.2.1
   phosphate + Xanthosine <-> Alpha-D-ribose 1-phosphate + Xanthine + H+  (cytosol)
   Genes: 1089456.5.peg.300
   Rhea 27638, 27639; KEGG R02297; MetaNetX MNXR188726

11. Purine-Nucleoside Phosphorylase (Adenosine) (PUNP1), EC 2.4.2.1
   Adenosine + phosphate <-> Adenine + Alpha-D-ribose 1-phosphate  (cytosol)
   Genes: 1089456.5.peg.300
   Rhea 27642, 27643; KEGG R01561; MetaNetX MNXR133777

12. Adenine Phosphoribosyltransferase (ADPT), EC 2.4.2.7, 2.4.2.8
   Adenine + 5-Phospho-alpha-D-ribose 1-diphosphate -> AMP + Diphosphate  (cytosol)
   Genes: 1089456.5.peg.2411
   Rhea 16609, 16610; KEGG R00190; MetaNetX MNXR190607

13. Purine-Nucleoside Phosphorylase (Guanosine) (PUNP3), EC 2.4.2.1, 2.4.2.15
   Guanosine + phosphate <-> Guanine + Alpha-D-ribose 1-phosphate  (cytosol)
   Genes: 1089456.5.peg.300
   Rhea 13233, 13234; KEGG R02147; MetaNetX MNXR146175

14. Guanine Phosphoribosyltransferase (GUAPRT), EC 2.4.2.22, 2.4.2.7, 2.4.2.8
   Guanine + 5-Phospho-alpha-D-ribose 1-diphosphate -> GMP + Diphosphate  (cytosol)
   Genes: 1089456.5.peg.938
   Rhea 25424, 25425; KEGG R01229; MetaNetX MNXR145113

15. Guanylate Kinase (GMP:ATP) (GK1), EC 2.7.4.8
   ATP-energy + GMP <-> ADP + GDP  (cytosol)
   Genes: 1089456.5.peg.6084 or 1089456.5.peg.4490
   Rhea 20780, 20781; KEGG R00332; MetaNetX MNXR188119

16. Xanthine phosphoribosyltransferase (XPPT), EC 2.4.2.22, 2.4.2.8
   5-Phospho-alpha-D-ribose 1-diphosphate + Xanthine + H+ -> Diphosphate + Xanthosine 5-phosphate  (cytosol)
   Genes: 1089456.3.6037.peg
   Rhea 10800, 10801; KEGG R02142; MetaNetX MNXR189022

17. Uracil phosphoribosyltransferase (UPPRT), EC 2.4.2.9
   5-Phospho-alpha-D-ribose 1-diphosphate + Uracil -> Diphosphate + UMP  (cytosol)
   Genes: (1089456.5.peg.937 or 1089456.5.peg.5776) and 1089456.5.peg.5776
   Rhea 13017, 13018; KEGG R00966; MetaNetX MNXR198519

18. UMP Kinase (UMPK), EC 2.7.4.14, 2.7.4.22, 2.7.4.4
   ATP-energy + UMP <-> ADP + UDP  (cytosol)
   Genes: 1089456.5.peg.4766
   Rhea 24400, 24401; KEGG R00158; MetaNetX MNXR188974

19. Hypoxanthine Phosphoribosyltransferase (Hypoxanthine) (HXPRT), EC 2.4.2.8
   Hypoxanthine + 5-Phospho-alpha-D-ribose 1-diphosphate -> IMP + Diphosphate  (cytosol)
   Genes: 1089456.5.peg.938
   Rhea 17973, 17974; KEGG R01132; MetaNetX MNXR145269

20. Hypoxanthine dehydrogenase (HXAND), EC 1.17.1.4
   H2O + Hypoxanthine + NAD+ -> 2 H+ + NADH + Xanthine  (cytosol)
   Genes: 1089456.5.peg.2391 or 1089456.5.peg.2390 or 1089456.5.peg.2834 or 1089456.5.peg.2391
   Rhea 24670, 24671; KEGG R01768; MetaNetX MNXR145262

21. Adentylate Kinase (GTP) (ADK3), EC 2.7.4.10, 2.7.4.4
   AMP + GTP <-> ADP + GDP  (cytosol)
   Genes: 1089456.3.4790_17.peg
   Rhea 29863, 29864; MetaNetX MNXR190581

22. Adenylate Cyclase (ADNCYC), EC 4.6.1.1
   ATP-energy -> 3,5-cyclic AMP(1-) + Diphosphate  (cytosol)
   Genes: 1089456.5.peg.5952 or 1089456.5.peg.6018 or 1089456.5.peg.4314 or 1089456.5.peg.4847
   Rhea 15389, 15390; KEGG R00089; MetaNetX MNXR95444

23. Deoxyadenosine Deaminase (DADA), EC 3.5.4.4
   2-deoxyadenosine + H+ + H2O -> Deoxyinosine + Ammonium  (cytosol)
   Genes: 1089456.5.peg.158
   Rhea 28190, 28191; KEGG R02556; MetaNetX MNXR97076

24. Xanthosine hydrolase (XTSNH), EC 3.2.2.1
   H2O + Xanthosine -> D-ribose + Xanthine + H+  (cytosol)
   Genes: 1089456.5.peg.151
   Rhea 27994, 27995; KEGG R02143; MetaNetX MNXR189024

25. Adenylate Kinase (ADK1), EC 2.7.4.3
   AMP + ATP-energy <-> 2 ADP  (cytosol)
   Genes: 1089456.3.4790_17.peg
   Rhea 12973, 12974; KEGG R00127; MetaNetX MNXR95450

26. Deoxyguanylate Kinase (dGMP:ATP) (DGK1), EC 2.7.4.12, 2.7.4.13, 2.7.4.8
   ATP-energy + DGMP <-> ADP + DGDP  (cytosol)
   Genes: 1089456.5.peg.6084 or 1089456.5.peg.4490
   Rhea 12697, 12698; KEGG R02090; MetaNetX MNXR153326

27. Nucleoside-Diphosphate Kinase (ATP:dGDP) (NDPK5), EC 2.7.4.6
   ATP-energy + DGDP <-> ADP + DGTP  (cytosol)
   Genes: 1089456.5.peg.4976
   Rhea 27690, 27691; KEGG R01857; MetaNetX MNXR96118

28. Nucleoside-Diphosphate Kinase (ATP:GDP) (NDPK1), EC 2.7.4.6
   ATP-energy + GDP <-> ADP + GTP  (cytosol)
   Genes: 1089456.5.peg.4976
   Rhea 27686, 27687; KEGG R00330; MetaNetX MNXR190718

29. Nucleoside-Diphosphate Kinase (ATP:UDP) (NDPK2), EC 2.7.4.6
   ATP-energy + UDP <-> ADP + UTP  (cytosol)
   Genes: 1089456.3.4969_16.peg
   Rhea 25098, 25099; KEGG R00156; MetaNetX MNXR188501

30. Ribonucleoside-triphosphate reductase (UTP) (RNTR4), EC 1.17.4.2
   Reduced thioredoxin + UTP -> DUTP + H2O + Oxidized thioredoxin  (cytosol)
   Genes: 1089456.5.peg.2821
   MetaNetX MNXR206501

31. DUTP Diphosphatase (DUTPDP), EC 3.6.1.-, 3.6.1.23, 3.6.1.9
   DUTP + H2O -> DUMP + H+ + Diphosphate  (cytosol)
   Genes: 1089456.5.peg.6069
   Rhea 10248, 10249; KEGG R02100; MetaNetX MNXR97822

32. 5'-Nucleotidase (dUMP) (NTD1), EC 3.1.3.5, 3.1.3.89
   DUMP + H2O -> Deoxyuridine + phosphate  (cytosol)
   Genes: 1089456.5.peg.4737
   Rhea 29355, 29356; KEGG R02102; MetaNetX MNXR102028

33. Thymidylate Synthase (TMDS), EC 2.1.1.45
   DUMP + 5,10-Methylenetetrahydrofolate -> 7,8-Dihydrofolate + DTMP  (cytosol)
   Genes: 1089456.3.5834_20.peg
   Rhea 12104, 12105; KEGG R02101; MetaNetX MNXR188916

34. DTMP Kinase (DTMPK), EC 2.7.4.12, 2.7.4.13, 2.7.4.9
   ATP-energy + DTMP -> ADP + DTDP  (cytosol)
   Genes: 1089456.5.peg.4065
   Rhea 13517, 13518; KEGG R02094; MetaNetX MNXR97804

35. Nucleoside-Diphosphate Kinase (ATP:dTDP) (NDPK4), EC 2.7.4.6
   ATP-energy + DTDP <-> ADP + DTTP  (cytosol)
   Genes: 1089456.5.peg.4976
   Rhea 27682, 27683; KEGG R02093; MetaNetX MNXR101937

36. Nucleoside-Diphosphate Kinase (ATP:dUDP) (NDPK6), EC 2.7.4.6
   ATP-energy + DUDP <-> ADP + DUTP  (cytosol)
   Genes: 1089456.5.peg.4976
   Rhea 28582, 28583; KEGG R02331; MetaNetX MNXR101938

37. Nicotinate-Nucleotide Adenylyltransferase (NNATr), EC 2.7.7.1, 2.7.7.18
   ATP-energy + H+ + Nicotinate-D-ribonucleotide -> Deamino-NAD+ + Diphosphate  (cytosol)
   Genes: 1089456.3.5182.peg
   MetaNetX MNXR206137

38. Ribonucleoside-Diphosphate Reductase (ADP) (RNDR1), EC 1.17.4.1
   ADP + Reduced thioredoxin -> DADP + H2O + Oxidized thioredoxin  (cytosol)
   Genes: 1089456.5.peg.2009 or 1089456.5.peg.2010
   MetaNetX MNXR206781

39. Nucleoside-Diphosphate Kinase (ATP:dADP) (NDPK8), EC 2.7.4.6
   ATP-energy + DADP <-> ADP + DATP  (cytosol)
   Genes: 1089456.5.peg.4976
   Rhea 27674, 27675; KEGG R01137; MetaNetX MNXR101940

40. Ribonucleoside-Diphosphate Reductase (GDP) (RNDR2), EC 1.17.4.1
   GDP + Reduced thioredoxin -> DGDP + H2O + Oxidized thioredoxin  (cytosol)
   Genes: 1089456.5.peg.2009 or 1089456.5.peg.2010
   MetaNetX MNXR206782

41. Ribonucleoside-Diphosphate Reductase (UDP) (RNDR4), EC 1.17.4.1
   Reduced thioredoxin + UDP -> DUDP + H2O + Oxidized thioredoxin  (cytosol)
   Genes: 1089456.5.peg.2009 or 1089456.5.peg.2010
   MetaNetX MNXR206784

42. ADPribose Diphosphatase (ADPRDP), EC 3.6.1.13
   ADPribose + H2O -> AMP + 2 H+ + Alpha-D-ribose 5-phosphate  (cytosol)
   Genes: 1089456.5.peg.553
   MetaNetX MNXR204148

43. AMP nucleosidase (AMPN), EC 3.2.2.4
   AMP + H2O -> Adenine + Alpha-D-ribose 5-phosphate  (cytosol)
   Genes: 1089456.5.peg.5153
   MetaNetX MNXR204224

44. Ap4A hydrolase (AP4AH), EC 3.6.1.41
   P(1),P(4)-bis(5-adenosyl) tetraphosphate(4-) + H2O -> 2 ADP + 2 H+  (cytosol)
   Genes: 1089456.5.peg.5573
   Rhea 24252, 24253; KEGG R00125; MetaNetX MNXR190680

45. Cytosine Deaminase (CSND), EC 3.5.4.1
   Cytosine + H+ + H2O -> Ammonium + Uracil  (cytosol)
   Genes: 1089456.5.peg.5740
   Rhea 20605, 20606; KEGG R00974; MetaNetX MNXR198310

46. Cytidylate Kinase (CMP) (CYTK1), EC 2.7.4.14, 2.7.4.25
   ATP-energy + CMP <-> ADP + CDP  (cytosol)
   Genes: 1089456.5.peg.4255
   Rhea 11600, 11601; KEGG R00512; MetaNetX MNXR190870

47. Nucleoside-Diphosphate Kinase (ATP:CDP) (NDPK3), EC 2.7.4.6
   ATP-energy + CDP <-> ADP + CTP  (cytosol)
   Genes: 1089456.5.peg.4976
   Rhea 25237, 25238; KEGG R00570; MetaNetX MNXR188503

48. Ribonucleoside-triphosphate reductase (CTP) (RNTR3), EC 1.17.4.2
   CTP + Reduced thioredoxin -> DCTP + H2O + Oxidized thioredoxin  (cytosol)
   Genes: 1089456.5.peg.2821
   MetaNetX MNXR206787

49. DCTP deaminase (DCTPD), EC 3.5.4.13
   DCTP + H+ + H2O -> DUTP + Ammonium  (cytosol)
   Genes: 1089456.5.peg.4601
   Rhea 22680, 22681; KEGG R02325; MetaNetX MNXR155694

50. Nucleoside-Diphosphate Kinase (ATP:dCDP) (NDPK7), EC 2.7.4.6
   ATP-energy + DCDP <-> ADP + DCTP  (cytosol)
   Genes: 1089456.5.peg.4976
   Rhea 27678, 27679; KEGG R02326; MetaNetX MNXR101939

51. Ribonucleoside-Diphosphate Reductase (CDP) (RNDR3), EC 1.17.4.1
   CDP + Reduced thioredoxin -> DCDP + H2O + Oxidized thioredoxin  (cytosol)
   Genes: 1089456.5.peg.2009 or 1089456.5.peg.2010
   MetaNetX MNXR206783

52. Cytidylate Kinase (dCMP) (CYTK2), EC 2.7.4.13, 2.7.4.14, 2.7.4.25
   ATP-energy + DCMP <-> ADP + DCDP  (cytosol)
   Genes: 1089456.5.peg.4255
   Rhea 25094, 25095; KEGG R01665; MetaNetX MNXR97053

53. Ribonucleoside-triphosphate reductase (ATP) (RNTR1), EC 1.17.4.2
   ATP-energy + Reduced thioredoxin -> DATP + H2O + Oxidized thioredoxin  (cytosol)
   Genes: 1089456.5.peg.2821
   MetaNetX MNXR206785

54. Ribonucleoside-triphosphate reductase (GTP) (RNTR2), EC 1.17.4.2
   GTP + Reduced thioredoxin -> DGTP + H2O + Oxidized thioredoxin  (cytosol)
   Genes: 1089456.5.peg.2821
   MetaNetX MNXR206786

Genes: 1089456.5.peg.158, 1089456.3.4790_17.peg, 1089456.5.peg.5952, 1089456.5.peg.6018, 1089456.5.peg.4314, 1089456.5.peg.4847, 1089456.5.peg.2388, 1089456.5.peg.141, 1089456.5.peg.1068, 1089456.5.peg.151, 1089456.5.peg.2411, 1089456.5.peg.4601, 1089456.5.peg.6084, 1089456.5.peg.4490, 1089456.5.peg.4065, 1089456.5.peg.300, 1089456.5.peg.6069, 1089456.5.peg.938, 1089456.5.peg.4976, 1089456.3.4969_16.peg, 1089456.3.5182.peg, 1089456.5.peg.4737, 1089456.5.peg.2009, 1089456.5.peg.2010, 1089456.5.peg.4766, 1089456.5.peg.553, 1089456.5.peg.5153, 1089456.5.peg.5573, 1089456.5.peg.5740, 1089456.5.peg.4255, 1089456.5.peg.2821, 1089456.3.5834_20.peg, 1089456.5.peg.937, 1089456.5.peg.5776, 1089456.5.peg.2391, 1089456.5.peg.2390, 1089456.5.peg.2834, 1089456.3.6037.peg